# Glyoxylate and dicarboxylate metabolism - Klebsiella pneumoniae 30660/NJST258_1
KEGG pathway kpa00630
Organism: Klebsiella pneumoniae 30660/NJST258_1 (Prokaryotes > Bacteria > Enterobacteria > Klebsiella)
Derived from the reference map by orthology, which does not show that the pathway is active here.
Class: Metabolism > Carbohydrate metabolism

[Glyoxylate cycle (module M00012, complete in this genome)]
1. Acetyl-CoA + Oxaloacetate <=> Citrate. Citrate + CoA <=> Acetyl-CoA + H2O + Oxaloacetate (R00351, EC 2.3.3.1). Catalysed by citrate synthase: KPNJ1_04125, KPNJ1_03853.
2. Citrate <=> cis-Aconitate. Citrate <=> cis-Aconitate + H2O (R01325, EC 4.2.1.3). Catalysed by aconitate hydratase: KPNJ1_03228; aconitate hydratase 2 / 2-methylisocitrate dehydratase: KPNJ1_04605.
3. cis-Aconitate <=> Isocitrate. Isocitrate <=> cis-Aconitate + H2O (R01900, EC 4.2.1.3). Catalysed by aconitate hydratase: KPNJ1_03228; aconitate hydratase 2 / 2-methylisocitrate dehydratase: KPNJ1_04605.
4. Isocitrate => Glyoxylate. Isocitrate <=> Succinate + Glyoxylate (R00479, EC 4.1.3.1). Catalysed by isocitrate/methylisocitrate lyase: KPNJ1_05197.
5. Acetyl-CoA + Glyoxylate <=> (S)-Malate. (S)-Malate + CoA <=> Acetyl-CoA + H2O + Glyoxylate (R00472, EC 2.3.3.9). Catalysed by malate synthase: KPNJ1_05198.
6. (S)-Malate <=> Oxaloacetate. (S)-Malate + NAD+ <=> Oxaloacetate + NADH + H+ (R00342, EC 1.1.1.37). Catalysed by malate dehydrogenase: KPNJ1_00515.

[Further reactions]
Acetyl-CoA => Acetoacetyl-CoA. 2 Acetyl-CoA <=> CoA + Acetoacetyl-CoA (R00238, EC 2.3.1.9). Catalysed by acetyl-CoA C-acetyltransferase: KPNJ1_00974, KPNJ1_02415, KPNJ1_02792.
2-Phosphoglycolate => Glycolate. 2-Phosphoglycolate + H2O <=> Glycolate + Orthophosphate (R01334, EC 3.1.3.18). Catalysed by phosphoglycolate phosphatase: KPNJ1_00380.
Hydrogen peroxide => Oxygen. 2 Hydrogen peroxide <=> Oxygen + 2 H2O (R00009, EC 1.11.1.6). Catalysed by catalase: KPNJ1_03272.
Glycine => L-Serine. 5,10-Methylenetetrahydrofolate + Glycine + H2O <=> Tetrahydrofolate + L-Serine (R00945, EC 2.1.2.1). Catalysed by glycine hydroxymethyltransferase: KPNJ1_01405.
Hydroxypyruvate => D-Glycerate. D-Glycerate + NAD+ <=> Hydroxypyruvate + NADH + H+ (R01388, EC 1.1.1.81). Catalysed by glyoxylate/hydroxypyruvate/2-ketogluconate reductase: KPNJ1_00209; glyoxylate/hydroxypyruvate reductase: KPNJ1_03471, KPNJ1_01269.
Hydroxypyruvate => D-Glycerate. D-Glycerate + NADP+ <=> Hydroxypyruvate + NADPH + H+ (R01392, EC 1.1.1.79, 1.1.1.81). Catalysed by glyoxylate/hydroxypyruvate/2-ketogluconate reductase: KPNJ1_00209; glyoxylate/hydroxypyruvate reductase: KPNJ1_03471, KPNJ1_01269.
Glycine => Ammonia. Glycine + Tetrahydrofolate + NAD+ <=> 5,10-Methylenetetrahydrofolate + Ammonia + CO2 + NADH + H+ (R01221, EC 1.4.1.27). Catalysed by glycine cleavage system P protein (glycine dehydrogenase): KPNJ1_00897; dihydrolipoyl dehydrogenase: KPNJ1_04611, KPNJ1_04452; glycine cleavage system T protein (aminomethyltransferase): KPNJ1_00895; glycine cleavage system H protein: KPNJ1_00896.
Formate <=> CO2. Formate + NAD+ <=> H+ + CO2 + NADH (R00519, EC 1.17.1.9). Catalysed by formate dehydrogenase major subunit: KPNJ1_05410, KPNJ1_05411; formate dehydrogenase iron-sulfur subunit: KPNJ1_05412; formate dehydrogenase subunit gamma: KPNJ1_05413.
Glycolaldehyde <=> Glycolate. Glycolaldehyde + NAD+ + H2O <=> Glycolate + NADH + H+ (R01333, EC 1.2.1.21). Catalysed by lactaldehyde dehydrogenase / glycolaldehyde dehydrogenase: KPNJ1_02992.
Glycolate <=> Glyoxylate. Glycolate + NADP+ <=> Glyoxylate + NADPH + H+ (R00465, EC 1.1.1.79). Catalysed by glyoxylate/hydroxypyruvate/2-ketogluconate reductase: KPNJ1_00209; glyoxylate/hydroxypyruvate reductase: KPNJ1_03471, KPNJ1_01269.
L-Glutamate => L-Glutamine. ATP + L-Glutamate + Ammonia <=> ADP + Orthophosphate + L-Glutamine (R00253, EC 6.3.1.2). Catalysed by glutamine synthetase: KPNJ1_05424.
D-Glycerate <=> 2-Hydroxy-3-oxopropanoate. D-Glycerate + NAD+ <=> 2-Hydroxy-3-oxopropanoate + NADH + H+ (R01745, EC 1.1.1.60). Catalysed by 2-hydroxy-3-oxopropionate reductase: KPNJ1_00616.
D-Glycerate <=> 2-Hydroxy-3-oxopropanoate. D-Glycerate + NADP+ <=> 2-Hydroxy-3-oxopropanoate + NADPH + H+ (R01747, EC 1.1.1.60). Catalysed by 2-hydroxy-3-oxopropionate reductase: KPNJ1_00616.
D-Glycerate => 2-Phospho-D-glycerate. D-Glycerate + ATP <=> 2-Phospho-D-glycerate + ADP (R08572, EC 2.7.1.165). Catalysed by glycerate 2-kinase: KPNJ1_00617, KPNJ1_01110, KPNJ1_02797; glycerate 2-kinase: KPNJ1_03249.
4-Hydroxy-2-oxoglutarate <=> Pyruvate + Glyoxylate (R00470, EC 4.1.3.42). Catalysed by 2-dehydro-3-deoxyphosphogluconate aldolase / (4S)-4-hydroxy-2-oxoglutarate aldolase: KPNJ1_02057.
N-Formylderivatives => Formate. 10-Formyltetrahydrofolate + H2O <=> Formate + Tetrahydrofolate (R00944, EC 3.5.1.10). Catalysed by formyltetrahydrofolate deformylase: KPNJ1_02240.
Ethylene glycol <=> Glycolaldehyde. Ethylene glycol + NAD+ <=> Glycolaldehyde + NADH + H+ (R01781, EC 1.1.1.77). Catalysed by lactaldehyde reductase: KPNJ1_01082.
meso-Tartaric acid <=> 2-Hydroxy-3-oxosuccinate. meso-Tartaric acid + NAD+ <=> 2-Hydroxy-3-oxosuccinate + NADH + H+ (R02545, EC 1.1.1.93). Catalysed by tartrate dehydrogenase/decarboxylase / D-malate dehydrogenase: KPNJ1_03514, KPNJ1_03250.
(R,R)-Tartaric acid <=> 2-Hydroxy-3-oxosuccinate. (R,R)-Tartaric acid + NAD+ <=> 2-Hydroxy-3-oxosuccinate + NADH + H+ (R06180, EC 1.1.1.93). Catalysed by tartrate dehydrogenase/decarboxylase / D-malate dehydrogenase: KPNJ1_03514, KPNJ1_03250.

[Compounds on the reference map, across all species]
Oxygen; CO2; Ammonia; Pyruvate; Acetyl-CoA; L-Glutamate; 2-Oxoglutarate; Hydrogen peroxide; Acetate; Oxaloacetate; Glycine; Succinate; Glyoxylate; Formate; L-Glutamine; L-Serine; Succinyl-CoA; Propanoyl-CoA; Glycerone phosphate; Butanoyl-CoA; (S)-Malate; Citrate; Glycolate; Hydroxypyruvate; 3-Phospho-D-glycerate; Oxalate; D-Glycerate; Glycolaldehyde; Isocitrate; Oxalyl-CoA; Acetoacetyl-CoA; cis-Aconitate; meso-Tartaric acid; 2-Phospho-D-glycerate; (S)-Methylmalonyl-CoA; Formyl-CoA; Crotonoyl-CoA; Pentanoyl-CoA; (R,R)-Tartaric acid; Dihydroxyfumarate; 2-Phosphoglycolate; 4-Hydroxy-2-oxoglutarate; 2-Hydroxy-3-oxopropanoate; D-Ribulose 1,5-bisphosphate; (R)-Methylmalonyl-CoA; Ethylene glycol; Mesaconate; 3-Ethylmalate; 3-Oxalomalate; 3-Propylmalate; Formyl phosphate; 2-Hydroxy-3-oxoadipate; 2-Hydroxy-3-oxosuccinate; trans-2,3-Epoxysuccinate; (R)-3-Hydroxybutanoyl-CoA; L-threo-3-Methylaspartate; L-Malyl-CoA; L-erythro-3-Methylmalyl-CoA; 2-Methylfumaryl-CoA; N-Formylderivatives; (2S)-Ethylmalonyl-CoA; (2S)-Methylsuccinyl-CoA; (2R)-Ethylmalonyl-CoA; D-Ribulose 1-phosphate

[Modules complete in this genome]
Glyoxylate cycle (M00012)
Glycine cleavage system (M00621)

[Related pathways]
Glycolysis / Gluconeogenesis; Citrate cycle (TCA cycle); Pentose phosphate pathway; Ascorbate and aldarate metabolism; Fatty acid degradation; Purine metabolism; Alanine, aspartate and glutamate metabolism; Glycine, serine and threonine metabolism; Pyruvate metabolism; Carbon fixation by Calvin cycle; Vitamin B6 metabolism; Nitrogen metabolism
